TCA cycle in an organism or community that the file does not name
Subsystem of SRR9219941.asm1 (Gibbons-Lab/2021_microbiome_course_data), a genome-scale metabolic model of an organism or community that the file does not name. It holds 4 reactions and 7 genes.
The model file names no subsystems; reactions are grouped by the subsystem or pathway that their identifiers have in BiGG, VMH, KEGG or MetaCyc, so a group may be only a fragment of its pathway.

1. FRD5, EC 1.3.99.1
   Fumarate + Menaquinol 6 => Menaquinone 6 + Succinate  (cytosol)
   Genes: k141_79_117
   MetaNetX MNXR99640

2. Pyruvate carboxylase, EC 6.4.1.1
   ATP + Bicarbonate + Pyruvate => ADP + H+ + Oxaloacetate + Phosphate  (cytosol)
   Genes: k141_221_40 or k141_221_41
   Rhea 20844, 20845; KEGG R00344; MetaNetX MNXR102391

3. Pyruvate dehydrogenase (dihydrolipoamide dehydrogenase) reversible, EC 1.8.1.4
   Dihydrolipoamide + NAD+ => H+ + Lipoamide + NADH  (cytosol)
   Genes: k141_158_6 or k141_172_179 or k141_62_32
   Rhea 33059, 33060; KEGG R01698; MetaNetX MNXR100066

4. Oxoglutarate dehydrogenase (lipoamide), EC 1.2.4.2
   2-Oxoglutarate + H+ + Lipoamide <=> CO2 + S Succinyldihydrolipoamide  (cytosol)
   Genes: k141_206_24
   MetaNetX MNXR95657

Genes: k141_206_24, k141_79_117, k141_221_40, k141_221_41, k141_158_6, k141_172_179, k141_62_32